NT5048 (franciscozorrilla/melanie_screen_GEMs): Nucleotide Metabolism
Organism: an organism or community that the file does not name
3 reactions and 3 genes.
The model file names no subsystems; reactions are grouped by the subsystem or pathway that their identifiers have in BiGG, VMH, KEGG or MetaCyc, so a group may be only a fragment of its pathway.

1. Adenylate kinase (Inorganic triphosphate), EC 2.7.4.3
   AMP + Inorganic triphosphate <=> ADP + Diphosphate  (cytosol)
   Genes: NZ_CP070062_1_2464

2. CTP synthase  NH3, EC 6.3.4.2
   ATP + Ammonium + UTP => ADP + CTP + 2 H+ + Phosphate  (cytosol)
   Genes: NZ_CP070062_1_967

3. 5-Methylcytosine aminohydrolase, EC 3.5.4.1
   H+ + H2O + 5-Methylcytosine <=> Ammonium + Thymine  (cytosol)
   Genes: NZ_CP070062_1_2315